One subsystem of SRR9222366.asm1 (Gibbons-Lab/2021_microbiome_course_data), a genome-scale metabolic model of an organism or community that the file does not name: 5 reactions and 10 genes.
The model file names no subsystems; reactions are grouped by the subsystem or pathway that their identifiers have in BiGG, VMH, KEGG or MetaCyc, so a group may be only a fragment of its pathway.

1. Malic enzyme (NAD), EC 1.1.1.38, 1.1.1.39
   L-Malate + NAD+ → CO2 + NADH + Pyruvate  (cytosol)
   Genes: k79_48_9 or k79_630_2

2. Malic enzyme (NADP), EC 1.1.1.40
   L-Malate + NADP+ → CO2 + NADPH + Pyruvate  (cytosol)
   Genes: k79_48_9 or k79_630_2

3. Inorganic diphosphatase, EC 3.6.1.1
   H2O + Diphosphate → H+ + 2 Phosphate  (cytosol)
   Genes: k79_4756_8 or k79_5058_8 or k79_516_13 or k79_6139_39 or k79_7408_1 or k79_8304_5 or k79_8819_2

4. Inorganic triphosphatase, EC 3.6.1.25
   H2O + Inorganic triphosphate → H+ + Phosphate + Diphosphate  (cytosol)
   Genes: k79_516_13 or k79_6139_39 or k79_7408_1 or k79_8819_2

5. Phosphoenolpyruvate carboxykinase, EC 4.1.1.49
   ATP + Oxaloacetate → ADP + CO2 + Phosphoenolpyruvate  (cytosol)
   Genes: k79_2261_1

Genes: k79_48_9, k79_630_2, k79_4756_8, k79_5058_8, k79_516_13, k79_6139_39, k79_7408_1, k79_8304_5, k79_8819_2, k79_2261_1

Subsystem: Anaplerotic Reactions